testcomputeFluxSplitsData (opencobra/cobratoolbox): Glutamate metabolism
Organism: Homo sapiens
11 reactions and 9 genes.

- Water + L-Glutamine => L-Glutamate + Ammonium in the mitochondrion. Glutaminase, Mitochondrial (EC 3.5.1.2), encoded by GLS or GLS2 or GLS2. PMID 10719215, 12579526.
- 2-Oxoglutarate + 4-Aminobutanoate <=> L-Glutamate + Succinic Semialdehyde in the mitochondrion. 4-Aminobutyrate Transaminase, Reversible, Mitochondrial (EC 2.6.19.4), encoded by ABAT or ABAT. PMID 10407778, 7721088.
- Water + Nicotinamide Adenine Dinucleotide + L-Glutamate => Proton + 2-Oxoglutarate + Nicotinamide Adenine Dinucleotide - Reduced + Ammonium in the mitochondrion. Glutamate Dehydrogenase (NAD), Mitochondrial (EC 1.4.1.3), encoded by GLUD2 or GLUD1. PMID 12324473, 3368458.
- Proton + 2-Oxoglutarate + Nicotinamide Adenine Dinucleotide - Reduced + Ammonium => Water + Nicotinamide Adenine Dinucleotide + L-Glutamate in the mitochondrion. Glutamate Dehydrogenase (NAD), Mitochondrial (EC 1.4.1.3), encoded by GLUD2 or GLUD1. PMID 12324473, 3368458.
- Water + Nicotinamide Adenine Dinucleotide Phosphate + L-Glutamate => Proton + Nicotinamide Adenine Dinucleotide Phosphate - Reduced + 2-Oxoglutarate + Ammonium in the mitochondrion. Glutamate Dehydrogenase (NADP), Mitochondrial (EC 1.4.1.4), encoded by GLUD2 or GLUD1. PMID 12324473, 3368458.
- Proton + Nicotinamide Adenine Dinucleotide Phosphate - Reduced + 2-Oxoglutarate + Ammonium => Water + Nicotinamide Adenine Dinucleotide Phosphate + L-Glutamate in the mitochondrion. Glutamate Dehydrogenase (NADP), Mitochondrial (EC 1.4.1.4), encoded by GLUD2 or GLUD1. PMID 12324473, 3368458.
- Water + Nicotinamide Adenine Dinucleotide + Succinic Semialdehyde <=> 2 Proton + Nicotinamide Adenine Dinucleotide - Reduced + Succinate in the mitochondrion. Succinate-Semialdehyde:NAD+ Oxidoreductase (EC 1.2.1.24), encoded by ALDH5A1. PMID 3190233, 656447, 7616245, 7814412.
- Proton + Nicotinamide Adenine Dinucleotide Phosphate - Reduced + Glutathione Disulfide (Oxidized Glutathione) => Nicotinamide Adenine Dinucleotide Phosphate + 2 Reduced Glutathione in the cytosol. Glutathione Oxidoreductase (EC 1.8.1.7), encoded by GSR. PMID 10708558. NCD, TV This EC (1.6.4.2) is obsolete.  The new EC is 1.8.1.7. http://www.genome.ad.jp/dbget-bin/www_bget?ec:1.6.4.2
- Proton + Nicotinamide Adenine Dinucleotide Phosphate - Reduced + Glutathione Disulfide (Oxidized Glutathione) => Nicotinamide Adenine Dinucleotide Phosphate + 2 Reduced Glutathione in the mitochondrion. Glutathione Oxidoreductase (EC 1.8.1.7), encoded by GSR. PMID 10708558, 15149466. NCD, TV This EC (1.6.4.2) is obsolete.  The new EC is 1.8.1.7. http://www.genome.ad.jp/dbget-bin/www_bget?ec:1.6.4.2
- 2-Oxoglutarate + L-Alanine => Pyruvate + L-Glutamate in the cytosol. L-Alanine Transaminase (EC 2.6.1.2), encoded by GPT or GPT2. PMID 11863375.
- Pyruvate + L-Glutamate => 2-Oxoglutarate + L-Alanine in the cytosol. L-Alanine Transaminase (EC 2.6.1.2), encoded by GPT or GPT2. PMID 11863375.